One subsystem of AGORA2 Helicobacter pylori Shi112, a genome-scale metabolic model of Helicobacter pylori Shi112, version 2.01: 142 reactions and 31 genes (part 2 of 2).
Reactions are grouped by the subsystem they have in other AGORA2 strains.

71. anteisopentadecanoyl-CDPdiacylglycerol-serine O-phosphatidyltransferase, EC 2.7.8.8
   CDP-1,2-dianteisopentadecanoylglycerol (12-methyl-tetradecanoyl, anteiso-C15) + L-serine -> CMP + H+ + Phosphatidylserine (12-methyl-tetradecanoyl, anteiso-C15)  (cytoplasm)
   Genes: HPSH112_RS02100 or WP_001122209.1
   MetaNetX MNXR28687

72. anteisopentadecanoyl-phosphatidylserine decarboxylase, EC 4.1.1.65
   H+ + Phosphatidylserine (12-methyl-tetradecanoyl, anteiso-C15) -> CO2 + Phosphatidylethanolamine (12-methyl-tetradecanoyl, anteiso-C15)  (cytoplasm)
   Genes: WP_000968158.1
   MetaNetX MNXR28693

73. anteisopentadecanoyl-glycerol-3-phosphate O-acyltransferase, EC 2.3.1.15
   fa4coa,Anteiso-C15:0 CoA Anteisopentadecanoyl-CoA + Glycerol 3-phosphate + H+ -> 1-anteisopentadecanoyl-sn-glycerol 3-phosphate (12-methyl-tetradecanoyl, anteiso-C15) + CoA  (cytoplasm)
   Genes: WP_014533860.1 or (HPSH112_RS01045 and HPSH112_RS07530)
   MetaNetX MNXR28666

74. anteisoheptadecanoyl-1-acylglycerol-3-phosphate O-acyltransferase, EC 2.3.1.51
   1-anteisoheptadecanoyl-sn-glycerol 3-phosphate (14-methyl-hexadecanoyl, anteiso-C17) + fa12coa,Anteiso-C17:0 CoA Anteisoheptadecanoyl-CoA -> CoA + 1,2-dianteisoheptadecanoyl-sn-glycerol 3-phosphate (14-methyl-hexadecanoyl, anteiso-C17)  (cytoplasm)
   Genes: HPSH112_RS06675 or WP_000841267.1
   MetaNetX MNXR28671

75. anteisoheptadecanoyl-phosphatidate cytidylyltransferase, EC 2.7.7.41
   CTP + H+ + 1,2-dianteisoheptadecanoyl-sn-glycerol 3-phosphate (14-methyl-hexadecanoyl, anteiso-C17) -> CDP-1,2-dianteisoheptadecanoylglycerol (14-methyl-hexadecanoyl, anteiso-C17) + Diphosphate  (cytoplasm)
   Genes: HPSH112_RS01115 or WP_000656910.1
   MetaNetX MNXR80502

76. anteisoheptadecanoyl-CDPdiacylglycerolsn-glycerol-3-phosphate 3-phosphatidyltransferase, EC 2.7.8.5
   CDP-1,2-dianteisoheptadecanoylglycerol (14-methyl-hexadecanoyl, anteiso-C17) + Glycerol 3-phosphate -> CMP + H+ + Phosphatidylglycerophosphate (14-methyl-hexadecanoyl, anteiso-C17)  (cytoplasm)
   Genes: WP_014662211.1 or HPSH112_RS02380
   MetaNetX MNXR28717

77. anteisoheptadecanoyl-Phosphatidylglycerophosphate phosphohydrolase, EC 3.1.3.27
   H2O + Phosphatidylglycerophosphate (14-methyl-hexadecanoyl, anteiso-C17) -> Phosphatidylglycerol (14-methyl-hexadecanoyl, anteiso-C17) + phosphate  (cytoplasm)
   Genes: WP_001032176.1 or HPSH112_RS03260
   MetaNetX MNXR28723

78. anteisoheptadecanoyl-CDPdiacylglycerol-serine O-phosphatidyltransferase, EC 2.7.8.8
   CDP-1,2-dianteisoheptadecanoylglycerol (14-methyl-hexadecanoyl, anteiso-C17) + L-serine -> CMP + H+ + Phosphatidylserine (14-methyl-hexadecanoyl, anteiso-C17)  (cytoplasm)
   Genes: HPSH112_RS02100 or WP_001122209.1
   MetaNetX MNXR28684

79. anteisoheptadecanoyl-phosphatidylserine decarboxylase, EC 4.1.1.65
   H+ + Phosphatidylserine (14-methyl-hexadecanoyl, anteiso-C17) -> CO2 + Phosphatidylethanolamine (14-methyl-hexadecanoyl, anteiso-C17)  (cytoplasm)
   Genes: WP_000968158.1
   MetaNetX MNXR28690

80. anteisoheptadecanoyl-glycerol-3-phosphate O-acyltransferase, EC 2.3.1.15
   fa12coa,Anteiso-C17:0 CoA Anteisoheptadecanoyl-CoA + Glycerol 3-phosphate -> 1-anteisoheptadecanoyl-sn-glycerol 3-phosphate (14-methyl-hexadecanoyl, anteiso-C17) + CoA  (cytoplasm)
   Genes: WP_014533860.1 or (HPSH112_RS01045 and HPSH112_RS07530)
   MetaNetX MNXR28663

81. N-Acyl-L-amino-acid amidohydrolase
   N-Acyl-L-amino acid + H2O <-> R total + H+ + L-2-Amino acid  (cytoplasm)
   Genes: WP_000339204.1

82. 6-carboxyhexanoate-CoA ligase, EC 6.2.1.14
   ATP + CoA + Pimelate -> AMP + Pimeloyl-CoA + Diphosphate  (cytoplasm)
   MetaNetX MNXR1141

83. Choline dehydrogenase (NADP)
   Choline + NADP+ <-> betaine aldehyde + H+ + NADPH  (cytoplasm)
   Genes: HPSH112_RS05390

84. diacylglycerol kinase (n-C12:0), EC 2.7.1.107
   1,2-Diacyl-sn-glycerol (didodecanoyl, n-C12:0) + ATP -> ADP + H+ + 1,2-didodecanoyl-sn-glycerol 3-phosphate  (cytoplasm)
   Genes: WP_001279244.1 or HPSH112_RS03440
   MetaNetX MNXR94179

85. CDP-diacylglycerol synthetase (n-C12:0), EC 2.7.7.41
   CTP + H+ + 1,2-didodecanoyl-sn-glycerol 3-phosphate -> CDP-1,2-didodecanoylglycerol + Diphosphate  (cytoplasm)
   Genes: WP_000656910.1 or HPSH112_RS01115
   MetaNetX MNXR68647

86. CDP-Diacylglycerol pyrophostatase (n-C12:0), EC 3.6.1.26
   CDP-1,2-didodecanoylglycerol + H2O -> CMP + 2 H+ + 1,2-didodecanoyl-sn-glycerol 3-phosphate  (cytoplasm)
   Genes: HPSH112_RS02585
   MetaNetX MNXR68488

87. Phosphatidylglycerol synthase (n-C12:0), EC 2.7.8.5
   CDP-1,2-didodecanoylglycerol + Glycerol 3-phosphate -> CMP + H+ + Phosphatidylglycerophosphate (didodecanoyl, n-C12:0)  (cytoplasm)
   Genes: HPSH112_RS02380 or WP_014662211.1
   MetaNetX MNXR69692

88. phosphatidylglycerol phosphate phosphatase (n-C14:0), EC 3.1.3.27
   H2O + Phosphatidylglycerophosphate (didodecanoyl, n-C12:0) -> Phosphatidylglycerol (didodecanoyl, n-C12:0) + phosphate  (cytoplasm)
   Genes: HPSH112_RS03260 or WP_001032176.1
   MetaNetX MNXR69680

89. Phosphatidylserine syntase (n-C12:0), EC 2.7.8.8
   CDP-1,2-didodecanoylglycerol + L-serine -> CMP + H+ + phosphatidylserine (didodecanoyl, n-C12:0)  (cytoplasm)
   Genes: HPSH112_RS02100 or WP_001122209.1
   MetaNetX MNXR69812

90. Phosphatidylserine decarboxylase (n-C12:0), EC 4.1.1.65
   H+ + phosphatidylserine (didodecanoyl, n-C12:0) -> CO2 + phosphatidylethanolamine (didodecanoyl, n-C12:0)  (cytoplasm)
   Genes: WP_000968158.1
   MetaNetX MNXR84034

91. diacylglycerol kinase (n-C14:0), EC 2.7.1.107
   1,2-Diacyl-sn-glycerol (ditetradecanoyl, n-C14:0) + ATP -> ADP + H+ + 1,2-ditetradecanoyl-sn-glycerol 3-phosphate  (cytoplasm)
   Genes: WP_001279244.1 or HPSH112_RS03440
   MetaNetX MNXR94180

92. diacylglycerol kinase (n-C14:1), EC 2.7.1.107
   1,2-Diacyl-sn-glycerol (ditetradec-7-enoyl, n-C14:1) + ATP -> ADP + H+ + 1,2-ditetradec-7-enoyl-sn-glycerol 3-phosphate  (cytoplasm)
   Genes: HPSH112_RS03440 or WP_001279244.1
   MetaNetX MNXR94181

93. CDP-diacylglycerol synthetase (n-C14:1), EC 2.7.7.41
   CTP + H+ + 1,2-ditetradec-7-enoyl-sn-glycerol 3-phosphate -> CDP-1,2-ditetradec-7-enoylglycerol + Diphosphate  (cytoplasm)
   Genes: WP_000656910.1 or HPSH112_RS01115
   MetaNetX MNXR68649

94. CDP-Diacylglycerol pyrophostatase (n-C14:1), EC 3.6.1.26
   CDP-1,2-ditetradec-7-enoylglycerol + H2O -> CMP + 2 H+ + 1,2-ditetradec-7-enoyl-sn-glycerol 3-phosphate  (cytoplasm)
   Genes: HPSH112_RS02585
   MetaNetX MNXR68490

95. Phosphatidylglycerol synthase (n-C14:1), EC 2.7.8.5
   CDP-1,2-ditetradec-7-enoylglycerol + Glycerol 3-phosphate -> CMP + H+ + Phosphatidylglycerophosphate (ditetradec-7-enoyl, n-C14:1)  (cytoplasm)
   Genes: HPSH112_RS02380 or WP_014662211.1
   MetaNetX MNXR69694

96. phosphatidylglycerol phosphate phosphatase (n-C14:1), EC 3.1.3.27
   H2O + Phosphatidylglycerophosphate (ditetradec-7-enoyl, n-C14:1) -> Phosphatidylglycerol (ditetradec-7-enoyl, n-C14:1) + phosphate  (cytoplasm)
   Genes: WP_001032176.1 or HPSH112_RS03260
   MetaNetX MNXR94244

97. Phosphatidylserine syntase (n-C14:1), EC 2.7.8.8
   CDP-1,2-ditetradec-7-enoylglycerol + L-serine -> CMP + H+ + phosphatidylserine (ditetradec-7-enoyl, n-C14:1)  (cytoplasm)
   Genes: HPSH112_RS02100 or WP_001122209.1
   MetaNetX MNXR69814

98. Phosphatidylserine decarboxylase (n-C14:1), EC 4.1.1.65
   H+ + phosphatidylserine (ditetradec-7-enoyl, n-C14:1) -> CO2 + phosphatidylethanolamine (ditetradec-7-enoyl, n-C14:1)  (cytoplasm)
   Genes: WP_000968158.1
   MetaNetX MNXR94266

99. diacylglycerol kinase (n-C16:0), EC 2.7.1.107
   1,2-Diacyl-sn-glycerol (dihexadecanoyl, n-C16:0) + ATP -> ADP + H+ + 1,2-dihexadecanoyl-sn-glycerol 3-phosphate  (cytoplasm)
   Genes: WP_001279244.1 or HPSH112_RS03440
   MetaNetX MNXR82117

100. diacylglycerol kinase (n-C16:1), EC 2.7.1.107
   1,2-Diacyl-sn-glycerol (dihexadec-9-enoyl, n-C16:1) + ATP -> ADP + H+ + 1,2-dihexadec-9-enoyl-sn-glycerol 3-phosphate  (cytoplasm)
   Genes: WP_001279244.1 or HPSH112_RS03440
   MetaNetX MNXR94182

101. CDP-diacylglycerol synthetase (n-C16:1), EC 2.7.7.41
   CTP + H+ + 1,2-dihexadec-9-enoyl-sn-glycerol 3-phosphate -> CDP-1,2-dihexadec-9-enoylglycerol + Diphosphate  (cytoplasm)
   Genes: WP_000656910.1 or HPSH112_RS01115
   MetaNetX MNXR68652

102. CDP-Diacylglycerol pyrophostatase (n-C16:1), EC 3.6.1.26
   CDP-1,2-dihexadec-9-enoylglycerol + H2O -> CMP + 2 H+ + 1,2-dihexadec-9-enoyl-sn-glycerol 3-phosphate  (cytoplasm)
   Genes: HPSH112_RS02585
   MetaNetX MNXR68493

103. Phosphatidylglycerol synthase (n-C16:1), EC 2.7.8.5
   CDP-1,2-dihexadec-9-enoylglycerol + Glycerol 3-phosphate -> CMP + H+ + Phosphatidylglycerophosphate (dihexadec-9-enoyl, n-C16:1)  (cytoplasm)
   Genes: HPSH112_RS02380 or WP_014662211.1
   MetaNetX MNXR69697

104. phosphatidylglycerol phosphate phosphatase (n-C16:1), EC 3.1.3.27
   H2O + Phosphatidylglycerophosphate (dihexadec-9-enoyl, n-C16:1) -> Phosphatidylglycerol (dihexadec-9-enoyl, n-C16:1) + phosphate  (cytoplasm)
   Genes: HPSH112_RS03260 or WP_001032176.1
   MetaNetX MNXR69685

105. Phosphatidylserine syntase (n-C16:1), EC 2.7.8.8
   CDP-1,2-dihexadec-9-enoylglycerol + L-serine -> CMP + H+ + phosphatidylserine (dihexadec-9-enoyl, n-C16:1)  (cytoplasm)
   Genes: HPSH112_RS02100 or WP_001122209.1
   MetaNetX MNXR69816

106. Phosphatidylserine decarboxylase (n-C16:1), EC 4.1.1.65
   H+ + phosphatidylserine (dihexadec-9-enoyl, n-C16:1) -> CO2 + phosphatidylethanolamine (dihexadec-9enoyl, n-C16:1)  (cytoplasm)
   Genes: WP_000968158.1
   MetaNetX MNXR84036

107. diacylglycerol kinase (n-C18:0), EC 2.7.1.107
   1,2-Diacyl-sn-glycerol (dioctadecanoyl, n-C18:0) + ATP -> ADP + H+ + 1,2-dioctadecanoyl-sn-glycerol 3-phosphate  (cytoplasm)
   Genes: WP_001279244.1 or HPSH112_RS03440
   MetaNetX MNXR94183

108. diacylglycerol kinase (n-C18:1), EC 2.7.1.107
   1,2-Diacyl-sn-glycerol (dioctadec-11-enoyl, n-C18:1) + ATP -> ADP + H+ + 1,2-dioctadec-11-enoyl-sn-glycerol 3-phosphate  (cytoplasm)
   Genes: WP_001279244.1 or HPSH112_RS03440
   MetaNetX MNXR94184

109. CDP-diacylglycerol synthetase (n-C18:1), EC 2.7.7.41
   CTP + H+ + 1,2-dioctadec-11-enoyl-sn-glycerol 3-phosphate -> CDP-1,2-dioctadec-11-enoylglycerol + Diphosphate  (cytoplasm)
   Genes: HPSH112_RS01115 or WP_000656910.1
   MetaNetX MNXR68654

110. CDP-Diacylglycerol pyrophostatase (n-C18:1), EC 3.6.1.26
   CDP-1,2-dioctadec-11-enoylglycerol + H2O -> CMP + 2 H+ + 1,2-dioctadec-11-enoyl-sn-glycerol 3-phosphate  (cytoplasm)
   Genes: HPSH112_RS02585
   MetaNetX MNXR68495

111. Phosphatidylglycerol synthase (n-C18:1), EC 2.7.8.5
   CDP-1,2-dioctadec-11-enoylglycerol + Glycerol 3-phosphate -> CMP + H+ + Phosphatidylglycerophosphate (dioctadec-11-enoyl, n-C18:1)  (cytoplasm)
   Genes: HPSH112_RS02380 or WP_014662211.1
   MetaNetX MNXR69699

112. phosphatidylglycerol phosphate phosphatase (n-C18:1), EC 3.1.3.27
   H2O + Phosphatidylglycerophosphate (dioctadec-11-enoyl, n-C18:1) -> Phosphatidylglycerol (dioctadec-11-enoyl, n-C18:1) + phosphate  (cytoplasm)
   Genes: WP_001032176.1 or HPSH112_RS03260
   MetaNetX MNXR69687

113. Phosphatidylserine syntase (n-C18:1), EC 2.7.8.8
   CDP-1,2-dioctadec-11-enoylglycerol + L-serine -> CMP + H+ + phosphatidylserine (dioctadec-11-enoyl, n-C18:1)  (cytoplasm)
   Genes: WP_001122209.1 or HPSH112_RS02100
   MetaNetX MNXR69818

114. Phosphatidylserine decarboxylase (n-C18:1), EC 4.1.1.65
   H+ + phosphatidylserine (dioctadec-11-enoyl, n-C18:1) -> CO2 + phosphatidylethanolamine (dioctadec-11-enoyl, n-C18:1)  (cytoplasm)
   Genes: WP_000968158.1
   MetaNetX MNXR69807

115. Ethanolamine-Phosphate Cytidylyltransferase, EC 2.7.7.14
   (2-Aminoethyl)phosphonate + CTP + H+ -> CMP-2-aminoethylphosphonate + Diphosphate  (cytoplasm)
   Genes: HPSH112_RS06620

116. glycerol-3-phosphate acyltransferase (C12:0), EC 2.3.1.15
   Dodecanoyl-ACP (n-C12:0ACP) + Glycerol 3-phosphate -> 1-acyl-sn-glycerol 3-phosphate(2-) + acyl carrier protein  (cytoplasm)
   Genes: WP_014533860.1 or (HPSH112_RS01045 and HPSH112_RS07530)
   MetaNetX MNXR55513

117. 1-tetradecanoyl-sn-glycerol 3-phosphate O-acyltransferase (n-C12:0), EC 2.3.1.51
   1-acyl-sn-glycerol 3-phosphate(2-) + Dodecanoyl-ACP (n-C12:0ACP) -> acyl carrier protein + 1,2-didodecanoyl-sn-glycerol 3-phosphate  (cytoplasm)
   Genes: WP_000841267.1 or HPSH112_RS06675
   MetaNetX MNXR68311

118. glycerol-3-phosphate acyltransferase (C14:0), EC 2.3.1.15
   Glycerol 3-phosphate + Myristoyl-ACP (n-C14:0ACP) -> 1-tetradecanoyl-sn-glycerol 3-phosphate + acyl carrier protein  (cytoplasm)
   Genes: WP_014533860.1 or (HPSH112_RS07530 and HPSH112_RS01045)
   MetaNetX MNXR69065

119. 1-tetradecanoyl-sn-glycerol 3-phosphate O-acyltransferase (n-C14:0), EC 2.3.1.51
   1-tetradecanoyl-sn-glycerol 3-phosphate + Myristoyl-ACP (n-C14:0ACP) -> acyl carrier protein + 1,2-ditetradecanoyl-sn-glycerol 3-phosphate  (cytoplasm)
   Genes: WP_000841267.1 or HPSH112_RS06675
   MetaNetX MNXR81582

120. glycerol-3-phosphate acyltransferase (C14:1), EC 2.3.1.15
   Glycerol 3-phosphate + cis-tetradec-7-enoyl-[acyl-carrier protein] (n-C14:1) -> 1-tetradec-7-enoyl-sn-glycerol 3-phosphate + acyl carrier protein  (cytoplasm)
   Genes: WP_014533860.1 or (HPSH112_RS01045 and HPSH112_RS07530)
   MetaNetX MNXR69066

121. 1-tetradec-7-enoyl-sn-glycerol 3-phosphate O-acyltransferase (n-C14:1), EC 2.3.1.51
   1-tetradec-7-enoyl-sn-glycerol 3-phosphate + cis-tetradec-7-enoyl-[acyl-carrier protein] (n-C14:1) -> acyl carrier protein + 1,2-ditetradec-7-enoyl-sn-glycerol 3-phosphate  (cytoplasm)
   Genes: WP_000841267.1 or HPSH112_RS06675
   MetaNetX MNXR68313

122. glycerol-3-phosphate acyltransferase (C16:0), EC 2.3.1.15
   Glycerol 3-phosphate + Palmitoyl-ACP (n-C16:0ACP) -> 1-hexadecanoyl-sn-glycerol 3-phosphate + acyl carrier protein  (cytoplasm)
   Genes: WP_014533860.1 or (HPSH112_RS01045 and HPSH112_RS07530)
   MetaNetX MNXR69067

123. 1-hexadecanoyl-sn-glycerol 3-phosphate O-acyltransferase (n-C16:0), EC 2.3.1.51
   1-hexadecanoyl-sn-glycerol 3-phosphate + Palmitoyl-ACP (n-C16:0ACP) -> acyl carrier protein + 1,2-dihexadecanoyl-sn-glycerol 3-phosphate  (cytoplasm)
   Genes: HPSH112_RS06675 or WP_000841267.1
   MetaNetX MNXR81583

124. glycerol-3-phosphate acyltransferase (C16:1), EC 2.3.1.15
   Glycerol 3-phosphate + cis-hexadec-9-enoyl-[acyl-carrier protein] (n-C16:1) -> 1-hexadec-9-enoyl-sn-glycerol 3-phosphate + acyl carrier protein  (cytoplasm)
   Genes: WP_014533860.1 or (HPSH112_RS01045 and HPSH112_RS07530)
   MetaNetX MNXR82925

125. 1-hexadec-7-enoyl-sn-glycerol 3-phosphate O-acyltransferase (n-C16:1), EC 2.3.1.51
   1-hexadec-9-enoyl-sn-glycerol 3-phosphate + cis-hexadec-9-enoyl-[acyl-carrier protein] (n-C16:1) -> acyl carrier protein + 1,2-dihexadec-9-enoyl-sn-glycerol 3-phosphate  (cytoplasm)
   Genes: HPSH112_RS06675 or WP_000841267.1
   MetaNetX MNXR81585

126. glycerol-3-phosphate acyltransferase (C18:0), EC 2.3.1.15
   Glycerol 3-phosphate + Octadecanoyl-ACP (n-C18:0ACP) -> 1-octadecanoyl-sn-glycerol 3-phosphate + acyl carrier protein  (cytoplasm)
   Genes: WP_014533860.1 or (HPSH112_RS01045 and HPSH112_RS07530)
   MetaNetX MNXR82926

127. 1-octadecanoyl-sn-glycerol 3-phosphate O-acyltransferase (n-C18:0), EC 2.3.1.51
   1-octadecanoyl-sn-glycerol 3-phosphate + Octadecanoyl-ACP (n-C18:0ACP) -> acyl carrier protein + 1,2-dioctadecanoyl-sn-glycerol 3-phosphate  (cytoplasm)
   Genes: WP_000841267.1 or HPSH112_RS06675
   MetaNetX MNXR81586

128. glycerol-3-phosphate acyltransferase (C18:1), EC 2.3.1.15
   Glycerol 3-phosphate + cis-octadec-11-enoyl-[acyl-carrier protein] (n-C18:1) -> 1-octadec-11-enoyl-sn-glycerol 3-phosphate + acyl carrier protein  (cytoplasm)
   Genes: WP_014533860.1 or (HPSH112_RS01045 and HPSH112_RS07530)
   MetaNetX MNXR82928

129. 1-octadec-7-enoyl-sn-glycerol 3-phosphate O-acyltransferase (n-C18:1), EC 2.3.1.51
   1-octadec-11-enoyl-sn-glycerol 3-phosphate + cis-octadec-11-enoyl-[acyl-carrier protein] (n-C18:1) -> acyl carrier protein + 1,2-dioctadec-11-enoyl-sn-glycerol 3-phosphate  (cytoplasm)
   Genes: HPSH112_RS06675 or WP_000841267.1
   MetaNetX MNXR81588

130. Glycerol-3-Phosphate Dehydrogenase (NAD), EC 1.1.1.94
   Glycerol 3-phosphate + NAD+ <-> Dihydroxyacetone phosphate + H+ + NADH  (cytoplasm)
   Genes: HPSH112_RS04905 or HPSH112_RS04905
   MetaNetX MNXR2438

131. glycerol-3-phosphate dehydrogenase (NADP), EC 1.1.1.94
   Glycerol 3-phosphate + NADP+ -> Dihydroxyacetone phosphate + H+ + NADPH  (cytoplasm)
   Genes: HPSH112_RS04905 or HPSH112_RS04905
   Rhea 11099; KEGG R00844; MetaNetX MNXR99877

132. Phosphatidylcholine:Sterol O-Acyltransferase, EC 2.3.1.43
   cholesterol + Phosphatidylcholine -> lysophosphatidylcholine + cholesterol ester  (cytoplasm)
   Genes: WP_000491838.1 or HPSH112_RS03930
   Rhea 21207; KEGG R02114

133. Lysolecithin 2,3-acylmutase
   2-Acyl-Sn-Glycero-3-Phosphocholine <-> lysophosphatidylcholine  (cytoplasm)
   Genes: WP_000688351.1 or HPSH112_RS00380 or HPSH112_RS06310

134. anteisoheptadecanoyl-Diacylglycerol kinase, EC 2.7.1.107
   1,2-Dianteisoheptadecanoyl-sn-glycerol + ATP -> ADP + H+ + 1,2-dianteisoheptadecanoyl-sn-glycerol 3-phosphate (14-methyl-hexadecanoyl, anteiso-C17)  (cytoplasm)
   Genes: WP_001279244.1 or HPSH112_RS03440
   MetaNetX MNXR28711

135. anteisopentadecanoyl-Diacylglycerol kinase, EC 2.7.1.107
   1,2-Dianteisopentadecanoyl-sn-glycerol + ATP -> ADP + H+ + 1,2-dianteisopentadecanoyl-sn-glycerol 3-phosphate (12-methyl-tetradecanoyl, anteiso-C15)  (cytoplasm)
   Genes: WP_001279244.1 or HPSH112_RS03440
   MetaNetX MNXR28714

136. isoheptadecanoyl-Diacylglycerol kinase, EC 2.7.1.107
   1,2-Diisoheptadecanoyl-sn-glycerol + ATP -> ADP + H+ + 1,2-diisoheptadecanoyl-sn-glycerol 3-phosphate (15-methyl-hexadecanoyl, iso-C17)  (cytoplasm)
   Genes: WP_001279244.1 or HPSH112_RS03440
   MetaNetX MNXR28710

137. isohexadecanoyl-Diacylglycerol kinase, EC 2.7.1.107
   1,2-Diisohexadecanoyl-sn-glycerol + ATP -> ADP + H+ + 1,2-diisohexadecanoyl-sn-glycerol 3-phosphate (14-methyl-pentadecanoyl, iso-C16)  (cytoplasm)
   Genes: WP_001279244.1 or HPSH112_RS03440
   MetaNetX MNXR28715

138. isopentadecanoyl-Diacylglycerol kinase, EC 2.7.1.107
   1,2-Diisopentadecanoyl-sn-glycerol + ATP -> ADP + H+ + 1,2-diisopentadecanoyl-sn-glycerol 3-phosphate (13-methyl-tetradecanoyl, iso-C15)  (cytoplasm)
   Genes: WP_001279244.1 or HPSH112_RS03440
   MetaNetX MNXR28713

139. isotetradecanoyl-Diacylglycerol kinase, EC 2.7.1.107
   1,2-Diisotetradecanoyl-sn-glycerol + ATP -> ADP + H+ + 1,2-diisotetradecanoyl-sn-glycerol 3-phosphate (12-methyl-tridecanoyl, iso-C14)  (cytoplasm)
   Genes: HPSH112_RS03440 or WP_001279244.1
   MetaNetX MNXR28712

140. CTP:N-methylethanolamine-phosphate cytidylyltransferase
   N-methylethanolaminium phosphate(1-) + CTP + H+ <-> CDP-N-methylethanolamine + Diphosphate  (cytoplasm)
   Genes: HPSH112_RS02365

141. Phosphoethanolamine Cytidyltransferase, EC 2.7.7.14
   CTP + O-phosphonatoethanaminium(1-) + H+ -> CDP-ethanolamine(1-) + Diphosphate  (cytoplasm)
   Genes: HPSH112_RS06620
   Rhea 24595; KEGG R02038; MetaNetX MNXR102498

142. Alkyl Acylglycerol Phosphoethanolamine Transferase
   1-alkyl 2-acylglycerol + CDP-ethanolamine(1-) + H+ -> 1-alkyl 2-acylglycerol 3-phosphoethanolamine + CMP + H2O  (cytoplasm)
   Genes: HPSH112_RS04460 or WP_000967080.1

Subsystem: Glycerophospholipid metabolism